A KEGG organism pathway
Organism: Stenotrophomonas maltophilia D457 (Prokaryotes > Bacteria > other Gammaproteobacteria > Stenotrophomonas)
Genes are placed on KEGG's reference pathway by orthology. The organism may not use every step.

Reactions
- di-trans,poly-cis-Undecaprenyl diphosphate => di-trans,poly-cis-Undecaprenyl phosphate. di-trans,poly-cis-Undecaprenyl diphosphate + H2O <=> di-trans,poly-cis-Undecaprenyl phosphate + Orthophosphate (R05627, EC 3.6.1.27). Catalysed by undecaprenyl-diphosphatase: SMD_0102; undecaprenyl-diphosphatase: SMD_0846.

This pathway is Teichoic acid biosynthesis - Stenotrophomonas maltophilia D457.
KEGG pathway smz00552
Class: Metabolism > Glycan biosynthesis and metabolism
